phaeogem Ectocarpus sp2 MALE: pyrimidine deoxyribonucleotides de novo biosynthesis IV
Organism: Ectocarpus
5 reactions and 31 genes.

reaction | equation | compartment | EC | gene rule | PMID
CDPREDUCT-RXN: ribonucleoside-diphosphate reductase activity, thioredoxin disulfide as acceptor | CDP + a reduced thioredoxin -> dCDP + an oxidized thioredoxin + H2O | cytosol | - | (Ecto_sp2_M_contig1925_5198_1) or (Ecto_sp2_M_contig6597_13528_1) or (Ecto_sp2_M_contig12022_1541_1) or (Ecto_sp2_M_contig249_6924_1) or (Ecto_sp2_M_contig2117_5875_1) or (Ecto_sp2_M_contig9458_16367_1 and Ecto_sp2_M_contig30803_8283_1 and Ecto_sp2_M_contig11440_1113_1) or (Ecto_sp2_M_contig981_16691_1) or (Ecto_sp2_M_contig55_12106_1) or (Ecto_sp2_M_contig9458_16367_1) or (Ecto_sp2_M_contig12022_1541_1 and Ecto_sp2_M_contig6597_13528_1) or (Ecto_sp2_M_contig8493_15494_1) or (Ecto_sp2_M_contig11440_1113_1) or (Ecto_sp2_M_contig30803_8283_1) | -
DCDPKIN-RXN: nucleoside diphosphate kinase | ATP + dCDP -> ADP + dCTP | cytosol | - | (Ecto_sp2_M_contig5293_11816_1) or (Ecto_sp2_M_contig1754_4554_1) or (Ecto_sp2_M_contig8985_15952_1) or (Ecto_sp2_M_contig126_1892_1) or (Ecto_sp2_M_contig2928_7945_1) or (Ecto_sp2_M_contig9969_16819_1) or (Ecto_sp2_M_contig4720_10979_1) or (Ecto_sp2_M_contig2571_7155_1) or (Ecto_sp2_M_contig3102_8329_1) or (Ecto_sp2_M_contig7931_14932_1) or (Ecto_sp2_M_contig9458_16367_1 and Ecto_sp2_M_contig30803_8283_1 and Ecto_sp2_M_contig11440_1113_1) or (Ecto_sp2_M_contig8493_15494_1) or (Ecto_sp2_M_contig981_16691_1) or (Ecto_sp2_M_contig12022_1541_1) or (Ecto_sp2_M_contig6597_13528_1) or (Ecto_sp2_M_contig2869_7808_1) or (Ecto_sp2_M_contig9458_16367_1) or (Ecto_sp2_M_contig411_10101_1) or (Ecto_sp2_M_contig2835_7738_1) or (Ecto_sp2_M_contig2928_7945_1 and Ecto_sp2_M_contig9969_16819_1) or (Ecto_sp2_M_contig12022_1541_1 and Ecto_sp2_M_contig6597_13528_1) or (Ecto_sp2_M_contig11440_1113_1) or (Ecto_sp2_M_contig5929_12681_1) or (Ecto_sp2_M_contig30803_8283_1) | -
THYMIDYLATESYN-RXN: 5,10-Methylenetetrahydrofolate:dUMP C-methyltransferase | a 5,10-methylenetetrahydrofolate + dUMP -> dTMP + a 7,8-dihydrofolate | cytosol | - | (Ecto_sp2_M_contig4979_11356_1) or (Ecto_sp2_M_contig1479_3256_1) or (Ecto_sp2_M_contig1389_2737_1) | -
DTMPKI-RXN: ATP:dTMP phosphotransferase | ATP + dTMP -> ADP + dTDP | cytosol | - | (Ecto_sp2_M_contig504_11457_1) or (Ecto_sp2_M_contig5284_11803_1) or (Ecto_sp2_M_contig2827_7720_1 and Ecto_sp2_M_contig5284_11803_1) or (Ecto_sp2_M_contig2827_7720_1) | -
DTDPKIN-RXN: nucleoside diphosphate kinase | ATP + dTDP -> dTTP + ADP | cytosol | - | (Ecto_sp2_M_contig126_1892_1) or (Ecto_sp2_M_contig2835_7738_1) or (Ecto_sp2_M_contig12022_1541_1) or (Ecto_sp2_M_contig2928_7945_1) or (Ecto_sp2_M_contig3102_8329_1) or (Ecto_sp2_M_contig7931_14932_1) or (Ecto_sp2_M_contig9969_16819_1) or (Ecto_sp2_M_contig5293_11816_1) or (Ecto_sp2_M_contig1754_4554_1) or (Ecto_sp2_M_contig8985_15952_1) or (Ecto_sp2_M_contig4720_10979_1) or (Ecto_sp2_M_contig2571_7155_1) or (Ecto_sp2_M_contig9458_16367_1 and Ecto_sp2_M_contig30803_8283_1 and Ecto_sp2_M_contig11440_1113_1) or (Ecto_sp2_M_contig8493_15494_1) or (Ecto_sp2_M_contig981_16691_1) or (Ecto_sp2_M_contig6597_13528_1) or (Ecto_sp2_M_contig2869_7808_1) or (Ecto_sp2_M_contig9458_16367_1) or (Ecto_sp2_M_contig411_10101_1) or (Ecto_sp2_M_contig2928_7945_1 and Ecto_sp2_M_contig9969_16819_1) or (Ecto_sp2_M_contig12022_1541_1 and Ecto_sp2_M_contig6597_13528_1) or (Ecto_sp2_M_contig11440_1113_1) or (Ecto_sp2_M_contig5929_12681_1) or (Ecto_sp2_M_contig30803_8283_1) | -